A KEGG organism pathway
Organism: Azoarcus sp. DD4 (Prokaryotes > Bacteria > Betaproteobacteria > Azoarcus) (part 1 of 3)
Genes are placed on KEGG's reference pathway by orthology. The organism may not use every step.

Reaction sequence 1
Step 1: Catechol <=> 2-Hydroxymuconate semialdehyde. Catechol + Oxygen <=> 2-Hydroxymuconate semialdehyde (R00816, EC 1.13.11.2). Catalysed by catechol 2,3-dioxygenase: CJ010_12185, CJ010_12275, CJ010_15240.
Step 2: 2-Hydroxymuconate semialdehyde <=> 2-Hydroxymuconate. 2-Hydroxymuconate semialdehyde + NAD+ + H2O <=> 2-Hydroxymuconate + NADH + H+ (R02762, EC 1.2.1.85). Catalysed by aminomuconate-semialdehyde/2-hydroxymuconate-6-semialdehyde dehydrogenase: CJ010_12245, CJ010_15225.
Step 3: 2-Hydroxymuconate <=> gamma-Oxalocrotonate (R03966, EC 5.3.2.6). Catalysed by 4-oxalocrotonate tautomerase: CJ010_00945, CJ010_12260, CJ010_15195.
Step 4: gamma-Oxalocrotonate <=> 2-Hydroxy-2,4-pentadienoate. gamma-Oxalocrotonate <=> 2-Hydroxy-2,4-pentadienoate + CO2 (R02602, EC 4.1.1.77). Catalysed by 2-oxo-3-hexenedioate decarboxylase: dmpH (CJ010_12255), dmpH (CJ010_15200).
- Alternative to steps 2-4: 2-Hydroxymuconate semialdehyde <=> 2-Hydroxy-2,4-pentadienoate. 2-Hydroxy-2,4-pentadienoate + Formate <=> 2-Hydroxymuconate semialdehyde + H2O (R02604, EC 3.7.1.9). Catalysed by 2-hydroxymuconate-semialdehyde hydrolase: CJ010_12815.
Step 5: 2-Hydroxy-2,4-pentadienoate <=> 4-Hydroxy-2-oxopentanoate. 2-Hydroxy-2,4-pentadienoate + H2O <=> 4-Hydroxy-2-oxopentanoate (R02601, EC 4.2.1.80). Catalysed by 2-keto-4-pentenoate hydratase: CJ010_12845, CJ010_22585; 2-oxopent-4-enoate/cis-2-oxohex-4-enoate hydratase: dmpE (CJ010_12250), dmpE (CJ010_15220).
Step 6: 4-Hydroxy-2-oxopentanoate <=> Pyruvate + Acetaldehyde. Acetaldehyde + Pyruvate <=> 4-Hydroxy-2-oxopentanoate (R00750, EC 4.1.3.39). Catalysed by 4-hydroxy-2-oxovalerate/4-hydroxy-2-oxohexanoate aldolase: dmpG (CJ010_12270), dmpG (CJ010_12835), dmpG (CJ010_15205).
Step 7: Acetaldehyde <=> Acetyl-CoA. Acetaldehyde + CoA + NAD+ <=> Acetyl-CoA + NADH + H+ (R00228, EC 1.2.1.10). Catalysed by acetaldehyde/propanal dehydrogenase: CJ010_12265, CJ010_12840, CJ010_15210.
Step 8: New starting compound: 4-Methylcatechol <=> 2-Hydroxy-5-methyl-cis,cis-muconic semialdehyde. 4-Methylcatechol + Oxygen <=> 2-Hydroxy-5-methyl-cis,cis-muconic semialdehyde (R05295, EC 1.13.11.2). Catalysed by catechol 2,3-dioxygenase: CJ010_12185, CJ010_12275, CJ010_15240.
Step 9: 2-Hydroxy-5-methyl-cis,cis-muconic semialdehyde <=> 2-Hydroxy-5-methyl-cis,cis-muconate. 2-Hydroxy-5-methyl-cis,cis-muconic semialdehyde + NAD+ + H2O <=> 2-Hydroxy-5-methyl-cis,cis-muconate + NADH + H+ (R05353, EC 1.2.1.85). Catalysed by aminomuconate-semialdehyde/2-hydroxymuconate-6-semialdehyde dehydrogenase: CJ010_12245, CJ010_15225.
Step 10: 2-Hydroxy-5-methyl-cis,cis-muconate <=> 2-Oxo-5-methyl-cis-muconate (R05389, EC 5.3.2.6). Catalysed by 4-oxalocrotonate tautomerase: CJ010_00945, CJ010_12260, CJ010_15195.
Step 11: 2-Oxo-5-methyl-cis-muconate <=> 2-Hydroxy-cis-hex-2,4-dienoate. 2-Oxo-5-methyl-cis-muconate <=> 2-Hydroxy-cis-hex-2,4-dienoate + CO2 (R05374, EC 4.1.1.77). Catalysed by 2-oxo-3-hexenedioate decarboxylase: dmpH.
- Alternative to steps 9-11: 2-Hydroxy-5-methyl-cis,cis-muconic semialdehyde <=> 2-Hydroxy-cis-hex-2,4-dienoate. 2-Hydroxy-5-methyl-cis,cis-muconic semialdehyde + H2O <=> Formate + 2-Hydroxy-cis-hex-2,4-dienoate (R05865, EC 3.7.1.9). Catalysed by 2-hydroxymuconate-semialdehyde hydrolase: CJ010_12815.
Step 12: 2-Hydroxy-cis-hex-2,4-dienoate <=> 4-Hydroxy-2-oxohexanoic acid. 2-Hydroxy-cis-hex-2,4-dienoate + H2O <=> 4-Hydroxy-2-oxohexanoic acid (R05864, EC 4.2.1.132). Catalysed by 2-oxopent-4-enoate/cis-2-oxohex-4-enoate hydratase: dmpE.
Step 13: 4-Hydroxy-2-oxohexanoic acid <=> Pyruvate + Propanal. Propanal + Pyruvate <=> 4-Hydroxy-2-oxohexanoic acid (R05298, EC 4.1.3.43). Catalysed by 4-hydroxy-2-oxovalerate/4-hydroxy-2-oxohexanoate aldolase: dmpG.
Step 14: Propanal <=> Propanoyl-CoA. Propanal + NAD+ + CoA <=> Propanoyl-CoA + NADH + H+ (R09097, EC 1.2.1.87). Catalysed by acetaldehyde/propanal dehydrogenase: CJ010_12265, CJ010_12840, CJ010_15210.

Reaction sequence 2
Step 1: Nicotinate <=> 6-Hydroxynicotinate. Nicotinate + H2O + 2 Ferricytochrome <=> 6-Hydroxynicotinate + 2 Ferrocytochrome + 2 H+ (R09473, EC 1.17.2.1). Catalysed by nicotinate dehydrogenase subunit A: CJ010_22100; nicotinate dehydrogenase subunit B: CJ010_22070, CJ010_22105.
Step 2: 6-Hydroxynicotinate <=> 2,5-Dihydroxypyridine. 6-Hydroxynicotinate + NADH + Oxygen + H+ <=> 2,5-Dihydroxypyridine + NAD+ + CO2 + H2O (R08764, EC 1.14.13.114). Catalysed by 6-hydroxynicotinate 3-monooxygenase: CJ010_22095.
Step 3: 2,5-Dihydroxypyridine <=> N-Formylmaleamic acid. 2,5-Dihydroxypyridine + Oxygen <=> N-Formylmaleamic acid (R09125, EC 1.13.11.9). Catalysed by 2,5-dihydroxypyridine 5,6-dioxygenase: CJ010_02410, CJ010_22080.
Step 4: N-Formylmaleamic acid <=> Maleamate. N-Formylmaleamic acid + H2O <=> Maleamate + Formate (R09126, EC 3.5.1.106). Catalysed by N-formylmaleamate deformylase: CJ010_22085.
Step 5: Maleamate <=> Maleic acid. Maleic acid + Ammonia <=> Maleamate + H2O (R03540, EC 3.5.1.107). Catalysed by maleamate amidohydrolase: CJ010_22075.
Step 6: Maleic acid <=> Fumarate (R01087, EC 5.2.1.1). Catalysed by maleate isomerase: CJ010_22090.

Reaction sequence 3
Step 1: 3,4-Dihydroxyphenylacetate <=> 2-Hydroxy-5-carboxymethylmuconate semialdehyde. 3,4-Dihydroxyphenylacetate + Oxygen <=> 2-Hydroxy-5-carboxymethylmuconate semialdehyde (R03303, EC 1.13.11.15). Catalysed by 3,4-dihydroxyphenylacetate 2,3-dioxygenase: hpaD (CJ010_16650).
Step 2: 2-Hydroxy-5-carboxymethylmuconate semialdehyde <=> 5-Carboxymethyl-2-hydroxymuconate. 2-Hydroxy-5-carboxymethylmuconate semialdehyde + NAD+ + H2O <=> 5-Carboxymethyl-2-hydroxymuconate + NADH + H+ (R04418, EC 1.1.1.312, 1.2.1.60). Catalysed by 5-carboxymethyl-2-hydroxymuconic-semialdehyde dehydrogenase: hpaE (CJ010_16655); 2-hydroxy-4-carboxymuconate semialdehyde hemiacetal dehydrogenase: CJ010_16055.
Step 3: 5-Carboxymethyl-2-hydroxymuconate <=> 5-Carboxy-2-oxohept-3-enedioate (R04379, EC 5.3.3.10). Catalysed by 5-carboxymethyl-2-hydroxymuconate isomerase: CJ010_16645.
Step 4: 5-Carboxy-2-oxohept-3-enedioate <=> 2-Hydroxyhepta-2,4-dienedioate. 5-Carboxy-2-oxohept-3-enedioate <=> 2-Hydroxyhepta-2,4-dienedioate + CO2 (R04380, EC 4.1.1.68). Catalysed by 5-oxopent-3-ene-1,2,5-tricarboxylate decarboxylase / 2-hydroxyhepta-2,4-diene-1,7-dioate isomerase: CJ010_16660, CJ010_16665.
Step 5: 2-Hydroxyhepta-2,4-dienedioate <=> 2-Oxohept-3-enedioate. 2-Oxohept-3-enedioate <=> 2-Hydroxyhepta-2,4-dienedioate (R04134, EC 5.3.3.-). Catalysed by 5-oxopent-3-ene-1,2,5-tricarboxylate decarboxylase / 2-hydroxyhepta-2,4-diene-1,7-dioate isomerase: CJ010_16660, CJ010_16665.

Reaction sequence 4
Step 1: beta-D-Glucose 6-phosphate <=> D-Glucono-1,5-lactone 6-phosphate. beta-D-Glucose 6-phosphate + NADP+ <=> D-Glucono-1,5-lactone 6-phosphate + NADPH + H+ (R02736, EC 1.1.1.363, 1.1.1.49). Catalysed by glucose-6-phosphate 1-dehydrogenase: zwf (CJ010_12005), zwf (CJ010_12060).
Step 2: D-Glucono-1,5-lactone 6-phosphate <=> 6-Phospho-D-gluconate. D-Glucono-1,5-lactone 6-phosphate + H2O <=> 6-Phospho-D-gluconate (R02035, EC 3.1.1.31). Catalysed by 6-phosphogluconolactonase: pgl (CJ010_12010).
Step 3: 6-Phospho-D-gluconate <=> 2-Dehydro-3-deoxy-6-phospho-D-gluconate. 6-Phospho-D-gluconate <=> 2-Dehydro-3-deoxy-6-phospho-D-gluconate + H2O (R02036, EC 4.2.1.12). Catalysed by phosphogluconate dehydratase: CJ010_12000.
Step 4: 2-Dehydro-3-deoxy-6-phospho-D-gluconate <=> D-Glyceraldehyde 3-phosphate + Pyruvate (R05605, EC 4.1.2.14). Catalysed by 2-dehydro-3-deoxyphosphogluconate aldolase / (4S)-4-hydroxy-2-oxoglutarate aldolase: CJ010_11995.

Reaction sequence 5
Step 1: Nitrate <=> Nitrite. Nitrite + Acceptor + H2O <=> Nitrate + Reduced acceptor (R00798, EC 1.7.99.-). Catalysed by assimilatory nitrate reductase catalytic subunit: CJ010_05675; nitrate reductase (cytochrome): CJ010_24705; nitrate reductase (cytochrome), electron transfer subunit: CJ010_24690.
Step 2: Nitrite <=> Ammonia. Ammonia + 3 NAD+ + 2 H2O <=> Nitrite + 3 NADH + 3 H+ (R00787, EC 1.7.1.15, 1.7.1.4). Catalysed by nitrite reductase (NADH) large subunit: CJ010_07065; nitrite reductase (NADH) small subunit: nirD (CJ010_07070); nitrite reductase [NAD(P)H] small subunit: nirD (CJ010_05670); nitrite reductase [NAD(P)H] large subunit: CJ010_05665. Alternatively: Ammonia + 3 NADP+ + 2 H2O <=> Nitrite + 3 NADPH + 3 H+ (R00789, EC 1.7.1.4). Catalysed by nitrite reductase [NAD(P)H] small subunit: nirD; nitrite reductase [NAD(P)H] large subunit: CJ010_05665.

Reaction sequence 6
Step 1: Benzene <=> Phenol. Benzene + Oxygen + NADH + H+ <=> Phenol + NAD+ + H2O (R10042, EC 1.14.13.244). Catalysed by phenol/toluene 2-monooxygenase (NADH) P3/A3: CJ010_12205, CJ010_15255; phenol/toluene 2-monooxygenase (NADH) P1/A1: CJ010_12195, CJ010_15265; phenol/toluene 2-monooxygenase (NADH) P2/A2: CJ010_12200, CJ010_15260; phenol/toluene 2-monooxygenase (NADH) P4/A4: CJ010_12210, CJ010_15250; phenol/toluene 2-monooxygenase (NADH) P5/A5: CJ010_12215, CJ010_15245; phenol/toluene 2-monooxygenase (NADH) P0/A0: CJ010_12190, CJ010_15270.
Step 2: Phenol <=> Catechol. Phenol + Oxygen + NADH + H+ <=> Catechol + NAD+ + H2O (R10043, EC 1.14.13.244). Catalysed by phenol/toluene 2-monooxygenase (NADH) P3/A3: CJ010_12205, CJ010_15255; phenol/toluene 2-monooxygenase (NADH) P1/A1: CJ010_12195, CJ010_15265; phenol/toluene 2-monooxygenase (NADH) P2/A2: CJ010_12200, CJ010_15260; phenol/toluene 2-monooxygenase (NADH) P4/A4: CJ010_12210, CJ010_15250; phenol/toluene 2-monooxygenase (NADH) P5/A5: CJ010_12215, CJ010_15245; phenol/toluene 2-monooxygenase (NADH) P0/A0: CJ010_12190, CJ010_15270.

Reaction sequence 7
Step 1: Acetyl-CoA <=> Acetyl phosphate. Acetyl-CoA + Orthophosphate <=> CoA + Acetyl phosphate (R00230, EC 2.3.1.8). Catalysed by phosphate acetyltransferase: CJ010_22285.
Step 2: Acetyl phosphate <=> Acetate. ATP + Acetate <=> ADP + Acetyl phosphate (R00315, EC 2.7.2.1). Catalysed by acetate kinase: CJ010_22290.

Reaction sequence 8
Step 1: Phosphoenolpyruvate + CO2 <=> Oxaloacetate. Orthophosphate + Oxaloacetate <=> H2O + Phosphoenolpyruvate + CO2 (R00345, EC 4.1.1.31). Catalysed by phosphoenolpyruvate carboxylase: CJ010_06005, CJ010_11970.
Step 2: Oxaloacetate <=> (S)-Malate. (S)-Malate + NAD+ <=> Oxaloacetate + NADH + H+ (R00342, EC 1.1.1.37). Catalysed by malate dehydrogenase: CJ010_09495.

Reaction sequence 9
Step 1: Salicylate <=> 2,5-Dihydroxybenzoate. Salicylate + NADH + Oxygen + H+ <=> 2,5-Dihydroxybenzoate + NAD+ + H2O (R07709, EC 1.14.13.172). Catalysed by naphthalene 1,2-dioxygenase ferredoxin component: CJ010_15875; naphthalene 1,2-dioxygenase ferredoxin reductase component: CJ010_15890; salicylate 5-hydroxylase large subunit: CJ010_15885; salicylate 5-hydroxylase small subunit: CJ010_15880. Alternatively: Salicylate + NADPH + Oxygen + H+ <=> 2,5-Dihydroxybenzoate + NADP+ + H2O (R07710, EC 1.14.13.172). Catalysed by naphthalene 1,2-dioxygenase ferredoxin component: CJ010_15875; naphthalene 1,2-dioxygenase ferredoxin reductase component: CJ010_15890; salicylate 5-hydroxylase large subunit: CJ010_15885; salicylate 5-hydroxylase small subunit: CJ010_15880.

Reaction sequence 10 (genes listed for only part of it)
Step 1: CO2 + D-Ribulose 1,5-bisphosphate <=> 3-Phospho-D-glycerate. Reaction R00024. No gene is listed for this step.
Step 2: 3-Phospho-D-glycerate <=> 3-Phospho-D-glyceroyl phosphate. ATP + 3-Phospho-D-glycerate <=> ADP + 3-Phospho-D-glyceroyl phosphate (R01512, EC 2.7.2.3). Catalysed by phosphoglycerate kinase: pgk (CJ010_17785).
Step 3: 3-Phospho-D-glyceroyl phosphate <=> D-Glyceraldehyde 3-phosphate. D-Glyceraldehyde 3-phosphate + Orthophosphate + NAD+ <=> 3-Phospho-D-glyceroyl phosphate + NADH + H+ (R01061, EC 1.2.1.12). Catalysed by glyceraldehyde 3-phosphate dehydrogenase (phosphorylating): gap (CJ010_17775).
Step 4: D-Glyceraldehyde 3-phosphate <=> Glycerone phosphate (R01015, EC 5.3.1.1). Catalysed by triosephosphate isomerase (TIM): CJ010_08705.
Step 5: D-Glyceraldehyde 3-phosphate + Glycerone phosphate <=> D-Fructose 1,6-bisphosphate. D-Fructose 1,6-bisphosphate <=> Glycerone phosphate + D-Glyceraldehyde 3-phosphate (R01068, EC 4.1.2.13). Catalysed by fructose-bisphosphate aldolase, class II: CJ010_17805.
Step 6: D-Fructose 1,6-bisphosphate <=> D-Fructose 6-phosphate. D-Fructose 1,6-bisphosphate + H2O <=> D-Fructose 6-phosphate + Orthophosphate (R00762, EC 3.1.3.11). Catalysed by fructose-1,6-bisphosphatase I: CJ010_05785.
Step 7: D-Fructose 6-phosphate + D-Glyceraldehyde 3-phosphate <=> D-Erythrose 4-phosphate + D-Xylulose 5-phosphate (R01067, EC 2.2.1.1). Catalysed by transketolase: tkt (CJ010_17770).
Step 8: D-Erythrose 4-phosphate + Glycerone phosphate <=> Sedoheptulose 1,7-bisphosphate. Sedoheptulose 1,7-bisphosphate <=> Glycerone phosphate + D-Erythrose 4-phosphate (R01829, EC 4.1.2.13). Catalysed by fructose-bisphosphate aldolase, class II: CJ010_17805.
Step 9: From the product of step 7: D-Erythrose 4-phosphate + D-Fructose 6-phosphate <=> Sedoheptulose 7-phosphate + D-Glyceraldehyde 3-phosphate. Reaction R08575. No gene is listed for this step.
Step 10: From the product of step 8: Sedoheptulose 1,7-bisphosphate <=> Sedoheptulose 7-phosphate. Reaction R01845. No gene is listed for this step.
Step 11: Sedoheptulose 7-phosphate + D-Glyceraldehyde 3-phosphate <=> D-Ribose 5-phosphate + D-Xylulose 5-phosphate (R01641, EC 2.2.1.1). Catalysed by transketolase: tkt.
Step 12: D-Ribose 5-phosphate <=> D-Ribulose 5-phosphate (R01056, EC 5.3.1.6). Catalysed by ribose 5-phosphate isomerase A: CJ010_17720.
Step 13: From the product of step 11: D-Xylulose 5-phosphate <=> D-Ribulose 5-phosphate. D-Ribulose 5-phosphate <=> D-Xylulose 5-phosphate (R01529, EC 5.1.3.1). Catalysed by ribulose-phosphate 3-epimerase: CJ010_20345.
Step 14: D-Ribulose 5-phosphate <=> D-Ribulose 1,5-bisphosphate. ATP + D-Ribulose 5-phosphate <=> ADP + D-Ribulose 1,5-bisphosphate (R01523, EC 2.7.1.19). Catalysed by phosphoribulokinase: CJ010_17765.

Reaction sequence 11 (genes listed for only part of it)
Step 1: beta-D-Glucose 6-phosphate <=> D-Glucono-1,5-lactone 6-phosphate. Reaction R02736 (zwf), as in step 1 of reaction sequence 4. Alternatively: beta-D-Glucose 6-phosphate + NAD+ <=> D-Glucono-1,5-lactone 6-phosphate + NADH + H+ (R10907, EC 1.1.1.363). Catalysed by glucose-6-phosphate 1-dehydrogenase: zwf.
Step 2: D-Glucono-1,5-lactone 6-phosphate <=> 6-Phospho-D-gluconate. Reaction R02035 (pgl), as in step 2 of reaction sequence 4.
Step 3: 6-Phospho-D-gluconate <=> D-Ribulose 5-phosphate. Reaction R01528 or R10221. No gene is listed for this step.
Step 4: D-Ribulose 5-phosphate <=> D-Xylulose 5-phosphate. Reaction R01529 (CJ010_20345), as in step 13 of reaction sequence 10.
Step 5: From the product of step 3: D-Ribulose 5-phosphate <=> D-Ribose 5-phosphate. Reaction R01056 (CJ010_17720), as in step 12 of reaction sequence 10.
Step 6: D-Ribose 5-phosphate + D-Xylulose 5-phosphate <=> Sedoheptulose 7-phosphate + D-Glyceraldehyde 3-phosphate. Reaction R01641 (tkt), as in step 11 of reaction sequence 10.
Step 7: Sedoheptulose 7-phosphate + D-Glyceraldehyde 3-phosphate <=> D-Erythrose 4-phosphate + D-Fructose 6-phosphate. Reaction R08575. No gene is listed for this step.
Step 8: D-Erythrose 4-phosphate + D-Xylulose 5-phosphate <=> D-Fructose 6-phosphate + D-Glyceraldehyde 3-phosphate. Reaction R01067 (tkt), as in step 7 of reaction sequence 10.
Step 9: D-Fructose 6-phosphate <=> alpha-D-Glucose 6-phosphate. alpha-D-Glucose 6-phosphate <=> D-Fructose 6-phosphate (R13199, EC 5.3.1.9). Catalysed by glucose-6-phosphate isomerase: CJ010_12020.
Step 10: alpha-D-Glucose 6-phosphate <=> beta-D-Glucose 6-phosphate (R02739, EC 5.1.3.15, 5.3.1.9). Catalysed by glucose-6-phosphate 1-epimerase: CJ010_11665; glucose-6-phosphate isomerase: CJ010_12020.

Reaction sequence 12 (genes listed for only part of it)
Step 1: Acetyl-CoA <=> Pyruvate. Reaction R01196 or R10866. No gene is listed for this step.
Step 2: Pyruvate <=> Phosphoenolpyruvate. ATP + Pyruvate + H2O <=> AMP + Phosphoenolpyruvate + Orthophosphate (R00199, EC 2.7.9.2). Catalysed by pyruvate, water dikinase: CJ010_13745.
Step 3: Phosphoenolpyruvate <=> Oxaloacetate. Reaction R00345 (CJ010_06005, CJ010_11970), as in step 1 of reaction sequence 8.
Step 4: Oxaloacetate <=> (S)-Malate. Reaction R00342 (CJ010_09495), as in step 2 of reaction sequence 8.
Step 5: (S)-Malate <=> Fumarate. (S)-Malate <=> Fumarate + H2O (R01082, EC 4.2.1.2). Catalysed by fumarate hydratase, class I: CJ010_15130; fumarate hydratase, class II: aspA (CJ010_04370).
Step 6: Fumarate <=> Succinate. Quinone + Succinate <=> Hydroquinone + Fumarate (R02164, EC 1.3.5.1). Catalysed by succinate dehydrogenase flavoprotein subunit: sdhA (CJ010_09515); succinate dehydrogenase iron-sulfur subunit: sdhB (CJ010_09520); succinate dehydrogenase cytochrome b subunit: sdhC (CJ010_09505); succinate dehydrogenase membrane anchor subunit: sdhD (CJ010_09510).
Step 7: Succinate <=> Succinyl-CoA. ATP + Succinate + CoA <=> ADP + Orthophosphate + Succinyl-CoA (R00405, EC 6.2.1.5). Catalysed by succinyl-CoA synthetase alpha subunit: CJ010_20370; succinyl-CoA synthetase beta subunit: CJ010_20375.
Step 8: Succinyl-CoA <=> 2-Oxoglutarate. Reaction R01197. No gene is listed for this step.
Step 9: 2-Oxoglutarate <=> Isocitrate. Isocitrate + NADP+ <=> 2-Oxoglutarate + CO2 + NADPH + H+ (R00267, EC 1.1.1.42). Catalysed by isocitrate dehydrogenase: CJ010_06895, CJ010_06900.
Step 10: Isocitrate <=> cis-Aconitate. Isocitrate <=> cis-Aconitate + H2O (R01900, EC 4.2.1.3). Catalysed by aconitate hydratase: acnA (CJ010_09420); aconitate hydratase 2 / 2-methylisocitrate dehydratase: acnB (CJ010_09425).
Step 11: cis-Aconitate <=> Citrate. Citrate <=> cis-Aconitate + H2O (R01325, EC 4.2.1.3). Catalysed by aconitate hydratase: acnA; aconitate hydratase 2 / 2-methylisocitrate dehydratase: acnB.
Step 12: Citrate <=> (3S)-Citryl-CoA. Reaction R01322. No gene is listed for this step.
Step 13: (3S)-Citryl-CoA <=> Oxaloacetate + Acetyl-CoA. Reaction R00354. No gene is listed for this step.

Reaction sequence 13 (genes listed for only part of it)
Step 1: trans-Cinnamate <=> cis-3-(3-Carboxyethenyl)-3,5-cyclohexadiene-1,2-diol. trans-Cinnamate + Oxygen + NADH + H+ <=> cis-3-(3-Carboxyethenyl)-3,5-cyclohexadiene-1,2-diol + NAD+ (R06783, EC 1.14.12.19). Catalysed by 3-phenylpropionate/trans-cinnamate dioxygenase ferredoxin reductase component: CJ010_07330, CJ010_15985.
Step 2: cis-3-(3-Carboxyethenyl)-3,5-cyclohexadiene-1,2-diol <=> trans-2,3-Dihydroxycinnamate. Reaction R06785. No gene is listed for this step.
Step 3: From the substrate of step 1: trans-Cinnamate => trans-3-Hydroxycinnamate. Reaction R06781. No gene is listed for this step.
Step 4: trans-3-Hydroxycinnamate <=> trans-2,3-Dihydroxycinnamate. trans-3-Hydroxycinnamate + Oxygen + NADH + H+ <=> trans-2,3-Dihydroxycinnamate + H2O + NAD+ (R06787, EC 1.14.13.127). Catalysed by 3-(3-hydroxy-phenyl)propionate hydroxylase: CJ010_16530, CJ010_22530.
Step 5: trans-2,3-Dihydroxycinnamate <=> 2-Hydroxy-6-ketononatrienedioate. trans-2,3-Dihydroxycinnamate + Oxygen <=> 2-Hydroxy-6-ketononatrienedioate (R06788, EC 1.13.11.16). Catalysed by 2,3-dihydroxyphenylpropionate 1,2-dioxygenase: mhpB (CJ010_12850).
Step 6: 2-Hydroxy-6-ketononatrienedioate <=> 2-Hydroxy-2,4-pentadienoate. 2-Hydroxy-6-ketononatrienedioate + H2O <=> 2-Hydroxy-2,4-pentadienoate + Fumarate (R06789, EC 3.7.1.14). Catalysed by 2-hydroxy-6-oxonona-2,4-dienedioate hydrolase: CJ010_12855.
Step 7: 2-Hydroxy-2,4-pentadienoate <=> 4-Hydroxy-2-oxopentanoate. Reaction R02601 (CJ010_12845, CJ010_22585, dmpE), as in step 5 of reaction sequence 1.
Step 8: 4-Hydroxy-2-oxopentanoate <=> Acetaldehyde. Reaction R00750 (dmpG), as in step 6 of reaction sequence 1.
Step 9: Acetaldehyde <=> Acetyl-CoA. Reaction R00228 (CJ010_12265, CJ010_12840, CJ010_15210), as in step 7 of reaction sequence 1.

Reaction sequence 14 (genes listed for only part of it)
Step 1: Phenylacetic acid <=> Phenylacetyl-CoA. ATP + Phenylacetic acid + CoA <=> AMP + Diphosphate + Phenylacetyl-CoA (R02539, EC 6.2.1.30). Catalysed by phenylacetate-CoA ligase: paaF (CJ010_01905), CJ010_11075, CJ010_15020.
Step 2: Phenylacetyl-CoA <=> 2-(1,2-Epoxy-1,2-dihydrophenyl)acetyl-CoA. Phenylacetyl-CoA + Oxygen + NADPH + H+ <=> 2-(1,2-Epoxy-1,2-dihydrophenyl)acetyl-CoA + H2O + NADP+ (R09838, EC 1.14.13.149). Catalysed by ring-1,2-phenylacetyl-CoA epoxidase subunit PaaA: CJ010_01910; ring-1,2-phenylacetyl-CoA epoxidase subunit PaaB: CJ010_01915; ring-1,2-phenylacetyl-CoA epoxidase subunit PaaC: paaI (CJ010_01920); ring-1,2-phenylacetyl-CoA epoxidase subunit PaaD: paaJ (CJ010_01925); ring-1,2-phenylacetyl-CoA epoxidase subunit PaaE: CJ010_01930.
Step 3: 2-(1,2-Epoxy-1,2-dihydrophenyl)acetyl-CoA <=> 2-Oxepin-2(3H)-ylideneacetyl-CoA (R09837, EC 5.3.3.18). Catalysed by 2-(1,2-epoxy-1,2-dihydrophenyl)acetyl-CoA isomerase: CJ010_01890, CJ010_03220.
Step 4: 2-Oxepin-2(3H)-ylideneacetyl-CoA <=> 3-Oxo-5,6-dehydrosuberyl-CoA semialdehyde. Reaction R09836. No gene is listed for this step.
Step 5: 3-Oxo-5,6-dehydrosuberyl-CoA semialdehyde <=> 3-Oxo-5,6-dehydrosuberyl-CoA. Reaction R09820. No gene is listed for this step.
Step 6: 3-Oxo-5,6-dehydrosuberyl-CoA <=> 5-Carboxy-2-pentenoyl-CoA. 3-Oxo-5,6-dehydrosuberyl-CoA + CoA <=> 5-Carboxy-2-pentenoyl-CoA + Acetyl-CoA (R09839, EC 2.3.1.223). Catalysed by 2-(1,2-epoxy-1,2-dihydrophenyl)acetyl-CoA isomerase: CJ010_01890, CJ010_03220.
Step 7: 5-Carboxy-2-pentenoyl-CoA <=> (3S)-3-Hydroxyadipyl-CoA. 5-Carboxy-2-pentenoyl-CoA + H2O <=> (3S)-3-Hydroxyadipyl-CoA (R06942, EC 4.2.1.17). Catalysed by enoyl-CoA hydratase: CJ010_04850, CJ010_12605; 3-hydroxyacyl-CoA dehydrogenase / enoyl-CoA hydratase / 3-hydroxybutyryl-CoA epimerase: CJ010_03195.
Step 8: (3S)-3-Hydroxyadipyl-CoA <=> 3-Oxoadipyl-CoA. (3S)-3-Hydroxyadipyl-CoA + NAD+ <=> 3-Oxoadipyl-CoA + NADH + H+ (R06941, EC 1.1.1.157, 1.1.1.35). Catalysed by 3-hydroxybutyryl-CoA dehydrogenase: paaC (CJ010_01895), CJ010_06240, CJ010_11025, CJ010_14280, paaC (CJ010_18825); 3-hydroxyacyl-CoA dehydrogenase / enoyl-CoA hydratase / 3-hydroxybutyryl-CoA epimerase: CJ010_03195.
Step 9: 3-Oxoadipyl-CoA <=> Succinyl-CoA. Succinyl-CoA + Acetyl-CoA <=> CoA + 3-Oxoadipyl-CoA (R00829, EC 2.3.1.16, 2.3.1.174). Catalysed by acetyl-CoA acyltransferase: CJ010_11565, CJ010_03215; 3-oxoadipyl-CoA thiolase: pcaF (CJ010_01940), pcaF (CJ010_18920).

Reaction sequence 15 (genes listed for only part of it)
Step 1: Glycine <=> L-Serine. 5,10-Methylenetetrahydrofolate + Glycine + H2O <=> Tetrahydrofolate + L-Serine (R00945, EC 2.1.2.1). Catalysed by glycine hydroxymethyltransferase: glyA (CJ010_17595).
Step 2: L-Serine <=> Hydroxypyruvate. Reaction R00588. No gene is listed for this step.
Step 3: Hydroxypyruvate <=> D-Glycerate. D-Glycerate + NAD+ <=> Hydroxypyruvate + NADH + H+ (R01388, EC 1.1.1.29). Catalysed by glycerate dehydrogenase: CJ010_05035.
Step 4: D-Glycerate <=> 2-Phospho-D-glycerate. D-Glycerate + ATP <=> 2-Phospho-D-glycerate + ADP (R08572, EC 2.7.1.165). Catalysed by glycerate 2-kinase: CJ010_07020.
Step 5: 2-Phospho-D-glycerate <=> Phosphoenolpyruvate. 2-Phospho-D-glycerate <=> Phosphoenolpyruvate + H2O (R00658, EC 4.2.1.11). Catalysed by enolase 1/2/3: CJ010_07045, CJ010_11975, CJ010_13625.
Step 6: Phosphoenolpyruvate <=> Oxaloacetate. Reaction R00345 (CJ010_06005, CJ010_11970), as in step 1 of reaction sequence 8.
Step 7: Oxaloacetate <=> (S)-Malate. Reaction R00342 (CJ010_09495), as in step 2 of reaction sequence 8.
Step 8: (S)-Malate <=> L-Malyl-CoA. Reaction R01256. No gene is listed for this step.
Step 9: L-Malyl-CoA <=> Glyoxylate. Reaction R00473. No gene is listed for this step.
Step 10: Glyoxylate <=> Glycine. Reaction R00588. No gene is listed for this step.

Reaction sequence 16
Step 1: Sulfate <=> Adenylyl sulfate. ATP + Sulfate <=> Diphosphate + Adenylyl sulfate (R00529, EC 2.7.7.4). Catalysed by bifunctional enzyme CysN/CysC: cysC (CJ010_21690); sulfate adenylyltransferase subunit 1: CJ010_02870; sulfate adenylyltransferase subunit 2: CJ010_02875.
Step 2: Adenylyl sulfate <=> 3'-Phosphoadenylyl sulfate. ATP + Adenylyl sulfate <=> ADP + 3'-Phosphoadenylyl sulfate (R00509, EC 2.7.1.25). Catalysed by bifunctional enzyme CysN/CysC: cysC.
Step 3: 3'-Phosphoadenylyl sulfate <=> Sulfite. Thioredoxin + 3'-Phosphoadenylyl sulfate <=> Thioredoxin disulfide + Sulfite + Adenosine 3',5'-bisphosphate (R02021, EC 1.8.4.8). Catalysed by phosphoadenosine phosphosulfate reductase: CJ010_02880.
Step 4: Sulfite <=> Hydrogen sulfide. Hydrogen sulfide + 3 NADP+ + 3 H2O <=> Sulfite + 3 NADPH + 3 H+ (R00858, EC 1.8.1.2). Catalysed by sulfite reductase (NADPH) hemoprotein beta-component: CJ010_02890, CJ010_15420.

Reaction sequence 17 (genes listed for only part of it)
Step 1: Nitrate <=> Nitrite. Reaction R00798 (CJ010_05675, CJ010_24705, CJ010_24690), as in step 1 of reaction sequence 5.
- Alternative to step 1: Nitrate => Nitrite. 2 Ferrocytochrome + Nitrate <=> 2 Ferricytochrome + Nitrite + H2O (R03071, EC 1.9.6.1). Catalysed by nitrate reductase (cytochrome): CJ010_24705.
Step 2: Nitrite <=> Nitric oxide. Reaction R00783 or R00785. No gene is listed for this step.
Step 3: Nitric oxide <=> Nitrous oxide. 2 Nitric oxide + 2 Ferrocytochrome c + 2 H+ <=> Nitrous oxide + 2 Ferricytochrome c + H2O (R00294, EC 1.7.2.5). Catalysed by nitric oxide reductase subunit C: CJ010_19090; nitric oxide reductase subunit B: CJ010_19095.
Step 4: Nitrous oxide <=> Nitrogen. Nitrogen + 2 Ferricytochrome c + H2O <=> Nitrous oxide + 2 Ferrocytochrome c + 2 H+ (R02804, EC 1.7.2.4). Catalysed by nitrous-oxide reductase: CJ010_19240.

Reaction sequence 18 (genes listed for only part of it)
Step 1: Toluene <=> Benzyl alcohol. Benzyl alcohol + 2 Oxidized ferredoxin + H2O <=> Toluene + Oxygen + 2 Reduced ferredoxin + 2 H+ (R02550, EC 1.14.13.-). Catalysed by toluene monooxygenase system protein A: CJ010_11520; toluene monooxygenase system protein B: CJ010_11515; toluene monooxygenase system ferredoxin subunit: CJ010_11510, CJ010_16420; toluene monooxygenase system protein D: CJ010_11505; toluene monooxygenase system protein E: CJ010_11500; toluene monooxygenase electron transfer component: CJ010_11495.
Step 2: Benzyl alcohol <=> Benzaldehyde. Reaction R01763. No gene is listed for this step.
Step 3: Benzaldehyde <=> Benzoate. Benzaldehyde + NAD+ + H2O <=> Benzoate + NADH + H+ (R01419, EC 1.2.1.28). Catalysed by benzaldehyde dehydrogenase (NAD): CJ010_15400.

Reaction sequence 19 (genes listed for only part of it)
Step 1: S,S-Dimethyl-beta-propiothetin <=> 3-(Methylthio)propanoate. Reaction R10333. No gene is listed for this step.
Step 2: 3-(Methylthio)propanoate <=> 3-(Methylthio)propanoyl-CoA. ATP + 3-(Methylthio)propanoate + CoA <=> AMP + Diphosphate + 3-(Methylthio)propanoyl-CoA (R10820, EC 6.2.1.44). Catalysed by 3-(methylthio)propionyl---CoA ligase: CJ010_11840.
Step 3: 3-(Methylthio)propanoyl-CoA <=> 3-(Methylthio)acryloyl-CoA. 3-(Methylthio)propanoyl-CoA + Acceptor <=> 3-(Methylthio)acryloyl-CoA + Reduced acceptor (R11130, EC 1.3.99.41). Catalysed by 3-(methylsulfanyl)propanoyl-CoA dehydrogenase: CJ010_11875, CJ010_15700.
Step 4: 3-(Methylthio)acryloyl-CoA <=> Methanethiol + Acetaldehyde. Reaction R10936. No gene is listed for this step.

Further reactions
- Acetyl-CoA <=> Malonyl-CoA. ATP + Acetyl-CoA + HCO3- <=> ADP + Orthophosphate + Malonyl-CoA (R00742, EC 6.4.1.2). Catalysed by acetyl-CoA carboxylase, biotin carboxylase subunit: accC (CJ010_05225); acetyl-CoA carboxylase carboxyl transferase subunit alpha: CJ010_05495; acetyl-CoA carboxylase carboxyl transferase subunit beta: CJ010_06345; acetyl-CoA carboxylase biotin carboxyl carrier protein: accB (CJ010_05230).
- 3-Hydroxypropionyl-CoA <=> Propenoyl-CoA. 3-Hydroxypropionyl-CoA <=> Propenoyl-CoA + H2O (R03045, EC 4.2.1.17). Catalysed by enoyl-CoA hydratase: CJ010_04850, CJ010_12605; 3-hydroxyacyl-CoA dehydrogenase / enoyl-CoA hydratase / 3-hydroxybutyryl-CoA epimerase: CJ010_03195.
- Propenoyl-CoA <=> Propanoyl-CoA. Propanoyl-CoA + NADP+ <=> Propenoyl-CoA + NADPH + H+ (R00919, EC 1.3.1.-). Catalysed by acrylyl-CoA reductase (NADPH): CJ010_19595, CJ010_20285.
- Propanoyl-CoA <=> (S)-Methylmalonyl-CoA. ATP + Propanoyl-CoA + HCO3- <=> ADP + Orthophosphate + (S)-Methylmalonyl-CoA (R01859, EC 6.4.1.3). Catalysed by propionyl-CoA carboxylase alpha subunit: accC (CJ010_04325); propionyl-CoA carboxylase beta subunit: CJ010_04320.
- (R)-Methylmalonyl-CoA <=> Succinyl-CoA (R00833, EC 5.4.99.2). Catalysed by methylmalonyl-CoA mutase: CJ010_04310.
- Crotonoyl-CoA <=> (S)-3-Hydroxybutanoyl-CoA. (S)-3-Hydroxybutanoyl-CoA <=> Crotonoyl-CoA + H2O (R03026, EC 4.2.1.17). Catalysed by enoyl-CoA hydratase: CJ010_04850, CJ010_12605; 3-hydroxyacyl-CoA dehydrogenase / enoyl-CoA hydratase / 3-hydroxybutyryl-CoA epimerase: CJ010_03195.
- (S)-3-Hydroxybutanoyl-CoA <=> Acetoacetyl-CoA. (S)-3-Hydroxybutanoyl-CoA + NAD+ <=> Acetoacetyl-CoA + NADH + H+ (R01975, EC 1.1.1.35). Catalysed by 3-hydroxyacyl-CoA dehydrogenase / enoyl-CoA hydratase / 3-hydroxybutyryl-CoA epimerase: CJ010_03195; 3-hydroxyacyl-CoA dehydrogenase: CJ010_03210.
- Acetoacetyl-CoA <=> Acetyl-CoA. 2 Acetyl-CoA <=> CoA + Acetoacetyl-CoA (R00238, EC 2.3.1.16, 2.3.1.9). Catalysed by acetyl-CoA C-acetyltransferase: CJ010_02575, CJ010_03005, CJ010_03190, CJ010_11565, CJ010_13770, CJ010_15715; acetyl-CoA acyltransferase: CJ010_11565, CJ010_03215.
- Acetoacetyl-CoA <=> (R)-3-Hydroxybutanoyl-CoA. (R)-3-Hydroxybutanoyl-CoA + NADP+ <=> Acetoacetyl-CoA + NADPH + H+ (R01977, EC 1.1.1.36). Catalysed by acetoacetyl-CoA reductase: CJ010_06160, CJ010_06165.
- (R)-3-Hydroxybutanoyl-CoA <=> Crotonoyl-CoA. (R)-3-Hydroxybutanoyl-CoA <=> Crotonoyl-CoA + H2O (R03027, EC 4.2.1.55). Catalysed by 3-hydroxybutyryl-CoA dehydratase: CJ010_19670.
- Oxaloacetate + Acetyl-CoA <=> Citrate. Citrate + CoA <=> Acetyl-CoA + H2O + Oxaloacetate (R00351, EC 2.3.3.1). Catalysed by citrate synthase: gltA (CJ010_09530).
- Isocitrate <=> Oxalosuccinate. Isocitrate + NADP+ <=> Oxalosuccinate + NADPH + H+ (R01899, EC 1.1.1.42). Catalysed by isocitrate dehydrogenase: CJ010_06895, CJ010_06900.

The pathway described above: Microbial metabolism in diverse environments - Azoarcus sp. DD4
KEGG pathway azr01120
Class: Pathway map
